A KEGG organism pathway
Organism: Egibacter rhizosphaerae (Prokaryotes > Bacteria > Actinomycetota > Egibacter)
Derived from the reference map by orthology, which does not show that the pathway is active here.

## Reaction sequence 1 (genes listed for only part of it)
1. Palmitoyl-CoA => trans-Hexadec-2-enoyl-CoA. Palmitoyl-CoA + FAD <=> trans-Hexadec-2-enoyl-CoA + FADH2 (R01279, EC 1.3.8.7). Catalysed by acyl-CoA dehydrogenase: ER308_09895, ER308_20715.
2. trans-Hexadec-2-enoyl-CoA <=> (S)-3-Hydroxyhexadecanoyl-CoA. (S)-3-Hydroxyhexadecanoyl-CoA <=> trans-Hexadec-2-enoyl-CoA + H2O (R04738, EC 4.2.1.17). Catalysed by enoyl-CoA hydratase: ER308_08240.
3. (S)-3-Hydroxyhexadecanoyl-CoA <=> 3-Oxopalmitoyl-CoA. Reaction R04737. No gene is listed for this step.
4. 3-Oxopalmitoyl-CoA <=> Tetradecanoyl-CoA + Acetyl-CoA. Tetradecanoyl-CoA + Acetyl-CoA <=> CoA + 3-Oxopalmitoyl-CoA (R03991, EC 2.3.1.16). Catalysed by acetyl-CoA acyltransferase: ER308_10760, ER308_17205.
5. Tetradecanoyl-CoA => trans-Tetradec-2-enoyl-CoA. Tetradecanoyl-CoA + FAD <=> trans-Tetradec-2-enoyl-CoA + FADH2 (R03990, EC 1.3.8.7). Catalysed by acyl-CoA dehydrogenase: ER308_09895, ER308_20715.
6. trans-Tetradec-2-enoyl-CoA <=> (S)-3-Hydroxytetradecanoyl-CoA. (S)-3-Hydroxytetradecanoyl-CoA <=> trans-Tetradec-2-enoyl-CoA + H2O (R04740, EC 4.2.1.17). Catalysed by enoyl-CoA hydratase: ER308_08240.
7. (S)-3-Hydroxytetradecanoyl-CoA <=> 3-Oxotetradecanoyl-CoA. Reaction R04739. No gene is listed for this step.
8. 3-Oxotetradecanoyl-CoA <=> Lauroyl-CoA + Acetyl-CoA. Lauroyl-CoA + Acetyl-CoA <=> CoA + 3-Oxotetradecanoyl-CoA (R03858, EC 2.3.1.16). Catalysed by acetyl-CoA acyltransferase: ER308_10760, ER308_17205.
9. Lauroyl-CoA => 2-trans-Dodecenoyl-CoA. Lauroyl-CoA + FAD <=> 2-trans-Dodecenoyl-CoA + FADH2 (R03857, EC 1.3.8.7). Catalysed by acyl-CoA dehydrogenase: ER308_09895, ER308_20715.
10. 2-trans-Dodecenoyl-CoA <=> (S)-3-Hydroxydodecanoyl-CoA. (S)-3-Hydroxydodecanoyl-CoA <=> 2-trans-Dodecenoyl-CoA + H2O (R04170, EC 4.2.1.17). Catalysed by enoyl-CoA hydratase: ER308_08240.
11. (S)-3-Hydroxydodecanoyl-CoA <=> 3-Oxododecanoyl-CoA. Reaction R04741. No gene is listed for this step.
12. 3-Oxododecanoyl-CoA <=> Decanoyl-CoA + Acetyl-CoA. Decanoyl-CoA + Acetyl-CoA <=> CoA + 3-Oxododecanoyl-CoA (R04742, EC 2.3.1.16). Catalysed by acetyl-CoA acyltransferase: ER308_10760, ER308_17205.
13. Decanoyl-CoA => trans-Dec-2-enoyl-CoA. Decanoyl-CoA + FAD <=> trans-Dec-2-enoyl-CoA + FADH2 (R04754, EC 1.3.8.7). Catalysed by acyl-CoA dehydrogenase: ER308_09895, ER308_20715.
14. trans-Dec-2-enoyl-CoA <=> (S)-Hydroxydecanoyl-CoA. (S)-Hydroxydecanoyl-CoA <=> trans-Dec-2-enoyl-CoA + H2O (R04744, EC 4.2.1.17). Catalysed by enoyl-CoA hydratase: ER308_08240.
15. (S)-Hydroxydecanoyl-CoA <=> 3-Oxodecanoyl-CoA. Reaction R04743. No gene is listed for this step.
16. 3-Oxodecanoyl-CoA <=> Octanoyl-CoA + Acetyl-CoA. Octanoyl-CoA + Acetyl-CoA <=> CoA + 3-Oxodecanoyl-CoA (R03778, EC 2.3.1.16). Catalysed by acetyl-CoA acyltransferase: ER308_10760, ER308_17205.
17. Octanoyl-CoA => trans-Oct-2-enoyl-CoA. Octanoyl-CoA + FAD <=> trans-Oct-2-enoyl-CoA + FADH2 (R03777, EC 1.3.8.7). Catalysed by acyl-CoA dehydrogenase: ER308_09895, ER308_20715.
18. trans-Oct-2-enoyl-CoA <=> (S)-3-Hydroxyoctanoyl-CoA. (S)-3-Hydroxyoctanoyl-CoA <=> trans-Oct-2-enoyl-CoA + H2O (R04746, EC 4.2.1.17). Catalysed by enoyl-CoA hydratase: ER308_08240.
19. (S)-3-Hydroxyoctanoyl-CoA <=> 3-Oxooctanoyl-CoA. Reaction R04745. No gene is listed for this step.
20. 3-Oxooctanoyl-CoA <=> Hexanoyl-CoA + Acetyl-CoA. Hexanoyl-CoA + Acetyl-CoA <=> CoA + 3-Oxooctanoyl-CoA (R04747, EC 2.3.1.16). Catalysed by acetyl-CoA acyltransferase: ER308_10760, ER308_17205.
21. Hexanoyl-CoA => trans-Hex-2-enoyl-CoA. Hexanoyl-CoA + FAD <=> trans-Hex-2-enoyl-CoA + FADH2 (R04751, EC 1.3.8.7). Catalysed by acyl-CoA dehydrogenase: ER308_09895, ER308_20715.
22. trans-Hex-2-enoyl-CoA <=> (S)-Hydroxyhexanoyl-CoA. (S)-Hydroxyhexanoyl-CoA <=> trans-Hex-2-enoyl-CoA + H2O (R04749, EC 4.2.1.17). Catalysed by enoyl-CoA hydratase: ER308_08240.
23. (S)-Hydroxyhexanoyl-CoA <=> 3-Oxohexanoyl-CoA. Reaction R04748. No gene is listed for this step.
24. 3-Oxohexanoyl-CoA <=> Butanoyl-CoA + Acetyl-CoA. Acetyl-CoA + Butanoyl-CoA <=> CoA + 3-Oxohexanoyl-CoA (R01177, EC 2.3.1.16, 2.3.1.9). Catalysed by acetyl-CoA C-acetyltransferase: ER308_02400, ER308_05830; acetyl-CoA acyltransferase: ER308_10760, ER308_17205.
25. Butanoyl-CoA <=> Crotonoyl-CoA. Butanoyl-CoA + FAD <=> FADH2 + Crotonoyl-CoA (R01175, EC 1.3.8.7). Catalysed by acyl-CoA dehydrogenase: ER308_09895, ER308_20715.
26. Crotonoyl-CoA <=> (S)-3-Hydroxybutanoyl-CoA. (S)-3-Hydroxybutanoyl-CoA <=> Crotonoyl-CoA + H2O (R03026, EC 4.2.1.17). Catalysed by enoyl-CoA hydratase: ER308_08240.
27. (S)-3-Hydroxybutanoyl-CoA <=> Acetoacetyl-CoA. Reaction R01975. No gene is listed for this step.
28. Acetoacetyl-CoA <=> Acetyl-CoA. 2 Acetyl-CoA <=> CoA + Acetoacetyl-CoA (R00238, EC 2.3.1.16, 2.3.1.9). Catalysed by acetyl-CoA C-acetyltransferase: ER308_02400, ER308_05830; acetyl-CoA acyltransferase: ER308_10760, ER308_17205.

## Reaction sequence 2 (genes listed for only part of it)
1. Acetyl-CoA => Malonyl-CoA. ATP + Acetyl-CoA + HCO3- <=> ADP + Orthophosphate + Malonyl-CoA (R00742, EC 6.4.1.2). Catalysed by acetyl-CoA/propionyl-CoA/long-chain acyl-CoA carboxylase, biotin carboxylase, biotin carboxyl carrier protein: ER308_14520, ER308_14640.
2. Malonyl-CoA => Malonyl-[acyl-carrier protein]. Malonyl-CoA + Acyl-carrier protein <=> CoA + Malonyl-[acyl-carrier protein] (R01626, EC 2.3.1.39). Catalysed by [acyl-carrier-protein] S-malonyltransferase: ER308_20165.
3. From the substrate of step 1: Acetyl-CoA => Acetyl-[acyl-carrier protein]. Reaction R01624. No gene is listed for this step.
4. Acetyl-[acyl-carrier protein] + Malonyl-[acyl-carrier protein] => Acetoacetyl-[acp]. Reaction R04355. No gene is listed for this step.
* Alternative to steps 3-4: Acetyl-CoA + Malonyl-[acyl-carrier protein] => Acetoacetyl-[acp]. Acetyl-CoA + Malonyl-[acyl-carrier protein] <=> Acetoacetyl-[acp] + CoA + CO2 (R10707, EC 2.3.1.180). Catalysed by 3-oxoacyl-[acyl-carrier-protein] synthase III: ER308_14805, ER308_20410.

## Further reactions
* Acetoacetyl-[acp] => (3R)-3-Hydroxybutanoyl-[acyl-carrier protein]. (3R)-3-Hydroxybutanoyl-[acyl-carrier protein] + NADP+ <=> Acetoacetyl-[acp] + NADPH + H+ (R04533, EC 1.1.1.100). Catalysed by 3-oxoacyl-[acyl-carrier protein] reductase: ER308_10405, ER308_13110, ER308_13530, ER308_13675, ER308_15265, ER308_18280, ER308_20170.
* 3-Oxohexanoyl-[acp] => (3R)-3-Hydroxyhexanoyl-[acyl-carrier protein]. (3R)-3-Hydroxyhexanoyl-[acyl-carrier protein] + NADP+ <=> 3-Oxohexanoyl-[acp] + NADPH + H+ (R04953, EC 1.1.1.100). Catalysed by 3-oxoacyl-[acyl-carrier protein] reductase: ER308_10405, ER308_13110, ER308_13530, ER308_13675, ER308_15265, ER308_18280, ER308_20170.
* 3-Oxooctanoyl-[acp] => (3R)-3-Hydroxyoctanoyl-[acyl-carrier protein]. (3R)-3-Hydroxyoctanoyl-[acyl-carrier protein] + NADP+ <=> 3-Oxooctanoyl-[acp] + NADPH + H+ (R04536, EC 1.1.1.100). Catalysed by 3-oxoacyl-[acyl-carrier protein] reductase: ER308_10405, ER308_13110, ER308_13530, ER308_13675, ER308_15265, ER308_18280, ER308_20170.
* 3-Oxodecanoyl-[acp] => (3R)-3-Hydroxydecanoyl-[acyl-carrier protein]. (3R)-3-Hydroxydecanoyl-[acyl-carrier protein] + NADP+ <=> 3-Oxodecanoyl-[acp] + NADPH (R04534, EC 1.1.1.100). Catalysed by 3-oxoacyl-[acyl-carrier protein] reductase: ER308_10405, ER308_13110, ER308_13530, ER308_13675, ER308_15265, ER308_18280, ER308_20170.
* 3-Oxododecanoyl-[acp] => (3R)-3-Hydroxydodecanoyl-[acyl-carrier protein]. (3R)-3-Hydroxydodecanoyl-[acyl-carrier protein] + NADP+ <=> 3-Oxododecanoyl-[acp] + NADPH + H+ (R04964, EC 1.1.1.100). Catalysed by 3-oxoacyl-[acyl-carrier protein] reductase: ER308_10405, ER308_13110, ER308_13530, ER308_13675, ER308_15265, ER308_18280, ER308_20170.
* 3-Oxotetradecanoyl-[acp] => (3R)-3-Hydroxytetradecanoyl-[acyl-carrier protein]. (3R)-3-Hydroxytetradecanoyl-[acyl-carrier protein] + NADP+ <=> 3-Oxotetradecanoyl-[acp] + NADPH + H+ (R04566, EC 1.1.1.100). Catalysed by 3-oxoacyl-[acyl-carrier protein] reductase: ER308_10405, ER308_13110, ER308_13530, ER308_13675, ER308_15265, ER308_18280, ER308_20170.
* 3-Oxohexadecanoyl-[acp] => (3R)-3-Hydroxypalmitoyl-[acyl-carrier protein]. (3R)-3-Hydroxypalmitoyl-[acyl-carrier protein] + NADP+ <=> 3-Oxohexadecanoyl-[acp] + NADPH + H+ (R04543, EC 1.1.1.100). Catalysed by 3-oxoacyl-[acyl-carrier protein] reductase: ER308_10405, ER308_13110, ER308_13530, ER308_13675, ER308_15265, ER308_18280, ER308_20170.
* Hexadecanoic acid => Palmitoyl-CoA. ATP + Hexadecanoic acid + CoA <=> AMP + Palmitoyl-CoA + Diphosphate (R01280, EC 6.2.1.3). Catalysed by long-chain-fatty-acid---CoA ligase: ER308_00355, ER308_10740, ER308_12615, ER308_20245.
* 3-Oxostearoyl-[acp] => (3R)-3-Hydroxyoctadecanoyl-[acyl-carrier protein]. 3-Oxostearoyl-[acp] + NADPH + H+ <=> (3R)-3-Hydroxyoctadecanoyl-[acyl-carrier protein] + NADP+ (R07763, EC 1.1.1.100). Catalysed by 3-oxoacyl-[acyl-carrier protein] reductase: ER308_10405, ER308_13110, ER308_13530, ER308_13675, ER308_15265, ER308_18280, ER308_20170.

Name of this pathway: Fatty acid metabolism - Egibacter rhizosphaerae
KEGG pathway erz01212
Class: Pathway map

## Modules complete in this genome
* beta-Oxidation, acyl-CoA synthesis (M00086)
